superpathway of mycolate biosynthesis in an organism or community that the file does not name
Subsystem of Generated from BioCyc Pathway/Genome Database (streppneumo/isp), a genome-scale metabolic model of an organism or community that the file does not name. It holds 38 reactions.
The model file names no subsystems; reactions are grouped by the subsystem or pathway that their identifiers have in BiGG, VMH, KEGG or MetaCyc, so a group may be only a fragment of its pathway.

1. cis-delta9-3-oxo-C28:1-[acyl-carrier protein] synthase (RXN1G-218)
   a cis-delta7-C26:1-[acp]: + a malonyl-[acp]: <=> a cis-delta9-3-oxo-C28:1-[acp]: + a holo-[acyl-carrier protein]: + CO2: CO2  (CCO-CYTOSOL)

2. cis-delta17-3-oxo-C36:1-[acyl-carrier protein] synthase (RXN1G-840)
   a cis-delta15-C34:1-[acp]: + a malonyl-[acp]: <=> a cis-delta17-3-oxo-C36:1-[acp]: + a holo-[acyl-carrier protein]: + CO2: CO2  (CCO-CYTOSOL)

3. cis-delta19-3-oxo-C38:1-[acyl-carrier protein] synthase (RXN1G-1003)
   a cis-delta17-C36:1-[acp]: + a malonyl-[acp]: <=> a cis-delta19-3-oxo-C38:1-[acp]: + a holo-[acyl-carrier protein]: + CO2: CO2  (CCO-CYTOSOL)

4. cis-delta11-3-oxo-C30:1-[acyl-carrier protein] synthase (RXN1G-138)
   a cis-delta9-C28:1-[acp]: + a malonyl-[acp]: <=> a cis-delta11-3-oxo-C30:1-[acp]: + a holo-[acyl-carrier protein]: + CO2: CO2  (CCO-CYTOSOL)

5. cis-delta7-3-oxo-C26:1-[acyl-carrier protein] synthase (RXN1G-306)
   a cis-delta5-C24:1-[acp]: + a malonyl-[acp]: <=> a cis-delta7-3-oxo-C26:1-[acp]: + a holo-[acyl-carrier protein]: + CO2: CO2  (CCO-CYTOSOL)

6. cis-delta13-3-oxo-C32:1-[acyl-carrier protein] synthase (RXN1G-236)
   a cis-delta11-C30:1-[acp]: + a malonyl-[acp]: <=> a cis-delta13-3-oxo-C32:1-[acp]: + a holo-[acyl-carrier protein]: + CO2: CO2  (CCO-CYTOSOL)

7. cis-delta15-3-oxo-C34:1-[acyl-carrier protein] synthase (RXN1G-324)
   a cis-delta13-C32:1-[acp]: + a malonyl-[acp]: <=> a cis-delta15-3-oxo-C34:1-[acp]: + a holo-[acyl-carrier protein]: + CO2: CO2  (CCO-CYTOSOL)

8. cis-delta5-3-oxo-C24:1-[acyl-carrier protein] synthase (RXN1G-26)
   a cis-docos-3-enoyl-[acp]: + a malonyl-[acp]: <=> a cis-delta5-3-oxo-C24:1-[acp]: + a holo-[acyl-carrier protein]: + CO2: CO2  (CCO-CYTOSOL)

9. cis-delta21-3-oxo-C40:1-[acyl-carrier protein] synthase (RXN1G-132)
   a cis-delta19-C38:1-[acp]: + a malonyl-[acp]: <=> a cis-delta21-3-oxo-C40:1-[acp]: + a holo-[acyl-carrier protein]: + CO2: CO2  (CCO-CYTOSOL)

10. 3-oxo-behenoyl-[acyl-carrier protein] synthase (RXN1G-460)
   arachidoyl-CoA: C41H70N7O17P3S + a malonyl-[acp]: <=> coenzyme A: C21H32N7O16P3S + a 3-oxo-behenoyl-[acp]: + CO2: CO2  (CCO-CYTOSOL)

11. 3-oxo-behenoyl-[acyl-carrier protein] reductase (RXN1G-157)
   NADPH: C21H26N7O17P3 + a 3-oxo-behenoyl-[acp]: <=> a (R)-3-hydroxybehenoyl-[acp]: + NADP+: C21H25N7O17P3  (CCO-CYTOSOL)

12. cis-delta17-3-oxo-C36:1-[acyl-carrier protein] reductase (RXN1G-881)
   a cis-delta17-3-hydroxyC36:1-[acp]: + NADP+: C21H25N7O17P3 <=> a cis-delta17-3-oxo-C36:1-[acp]: + NADPH: C21H26N7O17P3 + H+: H  (CCO-CYTOSOL)

13. cis-delta7-3-oxo-C26:1-[acyl-carrier protein] reductase (RXN1G-364)
   a cis-delta7-3-hydroxyC26:1-[acp]: + NADP+: C21H25N7O17P3 <=> a cis-delta7-3-oxo-C26:1-[acp]: + NADPH: C21H26N7O17P3 + H+: H  (CCO-CYTOSOL)

14. cis,cis-delta13,25-3-oxo-C44:2-[acyl-carrier protein] reductase (RXN1G-203)
   a cis,cis-delta13,25-3-hydroxyC44:2-[acp]: + NADP+: C21H25N7O17P3 <=> a cis,cis-delta13,25-3-oxo-C44:2-[acp]: + NADPH: C21H26N7O17P3 + H+: H  (CCO-CYTOSOL)

15. cis-delta19-3-oxo-C38:1-[acyl-carrier protein] reductase (RXN1G-1053)
   a cis-delta19-3-hydroxyC38:1-[acp]: + NADP+: C21H25N7O17P3 <=> a cis-delta19-3-oxo-C38:1-[acp]: + NADPH: C21H26N7O17P3 + H+: H  (CCO-CYTOSOL)

16. cis,cis-delta13,31-3-oxo-C50:2-[acyl-carrier protein] reductase (RXN1G-1050)
   a cis,cis-delta13,31-3-hydroxy C50:2-[acp]: + NADP+: C21H25N7O17P3 <=> a cis,cis-delta13,31-3-oxo-C50:2-[acp]: + NADPH: C21H26N7O17P3 + H+: H  (CCO-CYTOSOL)

17. cis,cis-delta7,25-3-oxo-C44:2-[acyl-carrier protein] reductase (RXN1G-384)
   a cis,cis-delta7,25-3-hydroxyC44:2-[acp]: + NADP+: C21H25N7O17P3 <=> a cis,cis-delta7,25-3-oxo-C44:2-[acp]: + NADPH: C21H26N7O17P3 + H+: H  (CCO-CYTOSOL)

18. cis-delta5-3-oxo-C24:1-[acyl-carrier protein] reductase (RXN1G-72)
   a cis-delta5-3-hydroxyC24:1-[acp]: + NADP+: C21H25N7O17P3 <=> a cis-delta5-3-oxo-C24:1-[acp]: + NADPH: C21H26N7O17P3 + H+: H  (CCO-CYTOSOL)

19. cis-delta21-3-oxo-C40:1-[acyl-carrier protein] reductase (RXN1G-287)
   a cis-delta21-3-hydroxyC40:1-[acp]: + NADP+: C21H25N7O17P3 <=> a cis-delta21-3-oxo-C40:1-[acp]: + NADPH: C21H26N7O17P3 + H+: H  (CCO-CYTOSOL)

20. cis,cis-delta9,21-3-oxo-C40:2-[acyl-carrier protein] reductase (RXN1G-252)
   a cis,cis-delta9,21-3-hydroxyC40:2-[acp]: + NADP+: C21H25N7O17P3 <=> a cis,cis-delta9,21-3-oxo-C40:2-[acp]: + NADPH: C21H26N7O17P3 + H+: H  (CCO-CYTOSOL)

21. cis,cis-delta15,33-3-oxo-C52:2-[acyl-carrier protein] reductase (RXN1G-1247)
   a cis,cis-delta15,33-3-hydroxy C52:2-[acp]: + NADP+: C21H25N7O17P3 <=> a cis,cis-delta15,33-3-oxo-C52:2-[acp]: + NADPH: C21H26N7O17P3 + H+: H  (CCO-CYTOSOL)

22. cis-delta11-3-oxo-C30:1-[acyl-carrier protein] reductase (RXN1G-163)
   a cis-delta11-3-hydroxyC30:1-[acp]: + NADP+: C21H25N7O17P3 <=> a cis-delta11-3-oxo-C30:1-[acp]: + NADPH: C21H26N7O17P3 + H+: H  (CCO-CYTOSOL)

23. cis-delta9-3-oxo-C28:1-[acyl-carrier protein] reductase (RXN1G-240)
   a cis-delta9-3-hydroxyC28:1-[acp]: + NADP+: C21H25N7O17P3 <=> a cis-delta9-3-oxo-C28:1-[acp]: + NADPH: C21H26N7O17P3 + H+: H  (CCO-CYTOSOL)

24. cis,cis-delta17,35-3-oxo-C54:2-[acyl-carrier protein] reductase (RXN1G-184)
   a cis,cis-delta17,35-3-hydroxyC54:2-[acp]: + NADP+: C21H25N7O17P3 <=> a cis,cis-delta17,35-3-oxo-C54:2-[acp]: + NADPH: C21H26N7O17P3 + H+: H  (CCO-CYTOSOL)

25. cis,cis-delta5,23-3-oxo-C42:2-[acyl-carrier protein] reductase (RXN1G-182)
   a cis,cis-delta5,23-3-hydroxyC42:2-[acp]: + NADP+: C21H25N7O17P3 <=> a cis,cis-delta5,23-3-oxo-C42:2-[acp]: + NADPH: C21H26N7O17P3 + H+: H  (CCO-CYTOSOL)

26. cis,cis-delta17,29-3-oxo-C48:2-[acyl-carrier protein] reductase (RXN1G-717)
   a cis,cis-delta17,29-3-hydroxyC48:2-[acp]: + NADP+: C21H25N7O17P3 <=> a cis,cis-delta17,29-3-oxo-C48:2-[acp]: + NADPH: C21H26N7O17P3 + H+: H  (CCO-CYTOSOL)

27. cis,cis-delta5,17-3-oxo-C36:2-[acyl-carrier protein] reductase (RXN1G-408)
   a cis,cis-delta5,17-3-hydroxyC36:2[acp]: + NADP+: C21H25N7O17P3 <=> a cis,cis-delta5,17-3-oxo-C36:2-[acp]: + NADPH: C21H26N7O17P3 + H+: H  (CCO-CYTOSOL)

28. 3-oxo-behenoyl-[acyl-carrier protein] reductase (RXN1G-469)
   a (R)-3-hydroxybehenoyl-[acp]: + NADP+: C21H25N7O17P3 <=> a 3-oxo-behenoyl-[acp]: + NADPH: C21H26N7O17P3 + H+: H  (CCO-CYTOSOL)

29. cis,cis-delta11,23-3-oxo-C42:2-[acyl-carrier protein] reductase (RXN1G-637)
   a cis,cis-delta11,23-3-hydroxyC42:2-[acp]: + NADP+: C21H25N7O17P3 <=> a cis,cis-delta11,23-3-oxo-C42:2-[acp]: + NADPH: C21H26N7O17P3 + H+: H  (CCO-CYTOSOL)

30. cis-delta13-3-oxo-C32:1-[acyl-carrier protein] reductase (RXN1G-260)
   a cis-delta13-3-hydroxyC32:1-[acp]: + NADP+: C21H25N7O17P3 <=> a cis-delta13-3-oxo-C32:1-[acp]: + NADPH: C21H26N7O17P3 + H+: H  (CCO-CYTOSOL)

31. cis-delta15-3-oxo-C34:1-[acyl-carrier protein] reductase (RXN1G-358)
   a cis-delta15-3-hydroxyC34:1-[acp]: + NADP+: C21H25N7O17P3 <=> a cis-delta15-3-oxo-C34:1-[acp]: + NADPH: C21H26N7O17P3 + H+: H  (CCO-CYTOSOL)

32. cis,cis-delta7,19-3-oxo-C38:2-[acyl-carrier protein] reductase (RXN1G-262)
   a cis,cis-delta7,19-3-hydroxyC38:2-[acp]: + NADP+: C21H25N7O17P3 <=> a cis,cis-delta7,19-3-oxo-C38:2-[acp]: + NADPH: C21H26N7O17P3 + H+: H  (CCO-CYTOSOL)

33. cis,cis-delta19,37-3-oxo-C56:2-[acyl-carrier protein] reductase (RXN1G-409)
   a cis,cis-delta19,37-3-hydroxy-C56:2-[acp]: + NADP+: C21H25N7O17P3 <=> a cis,cis-delta19,37-3-oxo-C56:2-[acp]: + NADPH: C21H26N7O17P3 + H+: H  (CCO-CYTOSOL)

34. cis,cis-delta21,39-3-oxo-C58:2-[acyl-carrier protein] reductase (RXN1G-617)
   a cis,cis-delta21,39-3-hydroxyC58:2-[acp]: + NADP+: C21H25N7O17P3 <=> a cis,cis-delta21,39-3-oxo-C58:2-[acp]: + NADPH: C21H26N7O17P3 + H+: H  (CCO-CYTOSOL)

35. cis,cis-delta15,27-3-oxo-C46:2-[acyl-carrier protein] reductase (RXN1G-481)
   a cis,cis-delta15,27-3-hydroxyC46:2-[acp]: + NADP+: C21H25N7O17P3 <=> a cis,cis-delta15,27-3-oxo-C46:2-[acp]: + NADPH: C21H26N7O17P3 + H+: H  (CCO-CYTOSOL)

36. cis,cis-delta11,29-3-oxo-C48:2-[acyl-carrier protein] reductase (RXN1G-853)
   a cis,cis-delta11,29-3-hydroxy C48:2-[acp]: + NADP+: C21H25N7O17P3 <=> a cis,cis-delta11,29-3-oxo-C48:2-[acp]: + NADPH: C21H26N7O17P3 + H+: H  (CCO-CYTOSOL)

37. cis,cis-delta19,31-3-oxo-C50:2-[acyl-carrier protein] reductase (RXN1G-951)
   a cis,cis-delta19,31-3-hydroxyC50:2-[acp]: + NADP+: C21H25N7O17P3 <=> a cis,cis-delta19,31-3-oxo-C50:2-[acp]: + NADPH: C21H26N7O17P3 + H+: H  (CCO-CYTOSOL)

38. cis,cis-delta9,27-3-oxo-C46:2-[acyl-carrier protein] reductase (RXN1G-613)
   a cis,cis-delta9,27-3-hydroxyC46:2-[acp]: + NADP+: C21H25N7O17P3 <=> a cis,cis-delta9,27-3-oxo-C46:2-[acp]: + NADPH: C21H26N7O17P3 + H+: H  (CCO-CYTOSOL)